Pathway: Taurine and hypotaurine metabolism - Lysinibacillus sp. 2017
KEGG pathway lyz00430
Organism: Lysinibacillus sp. 2017 (Prokaryotes > Bacteria > Bacilli > Lysinibacillus)
Derived from the reference map by orthology, which does not show that the pathway is active here.
Class: Metabolism > Metabolism of other amino acids

[Reactions]
- Acetyl-CoA <=> Acetyl phosphate. Acetyl-CoA + Orthophosphate <=> CoA + Acetyl phosphate (R00230, EC 2.3.1.8). Catalysed by putative phosphotransacetylase: DCE79_07505, DCE79_07510.
- L-Glutamate => 2-Oxoglutarate. L-Glutamate + NAD+ + H2O <=> 2-Oxoglutarate + Ammonia + NADH + H+ (R00243, EC 1.4.1.2). Catalysed by glutamate dehydrogenase: DCE79_14080.
- Taurine => 5-L-Glutamyl-taurine. (5-L-Glutamyl)-peptide + Taurine <=> Peptide + 5-L-Glutamyl-taurine (R01687, EC 2.3.2.2). Catalysed by gamma-glutamyltranspeptidase / glutathione hydrolase: DCE79_00700.
- Taurine + Pyruvate <=> Sulfoacetaldehyde + L-Alanine (R05652, EC 2.6.1.77). Catalysed by taurine-pyruvate aminotransferase: DCE79_15110.
- L-Alanine <=> Pyruvate. L-Alanine + NAD+ + H2O <=> Pyruvate + Ammonia + NADH + H+ (R00396, EC 1.4.1.1). Catalysed by alanine dehydrogenase: ald (DCE79_13390).
